Biosynthesis of secondary metabolites - Azotobacter chroococcum (part 3 of 3)
KEGG pathway acx01110
Organism: Azotobacter chroococcum (Prokaryotes > Bacteria > other Gammaproteobacteria > Azotobacter)
Genes are placed on KEGG's reference pathway by orthology. The organism may not use every step.

## Further reactions
  N-Acetyl-L-glutamate 5-semialdehyde <=> N-Acetyl-L-glutamate 5-phosphate. N-Acetyl-L-glutamate 5-semialdehyde + Orthophosphate + NADP+ <=> N-Acetyl-L-glutamate 5-phosphate + NADPH + H+ (R03443, EC 1.2.1.38). Catalysed by N-acetyl-gamma-glutamyl-phosphate reductase: argC (Achr_5470).
  L-Ornithine <=> Putrescine. L-Ornithine <=> Putrescine + CO2 (R00670, EC 4.1.1.17). Catalysed by ornithine decarboxylase: speC (Achr_30260).
  S-Adenosylmethioninamine + Putrescine <=> Spermidine. S-Adenosylmethioninamine + Putrescine <=> 5'-Methylthioadenosine + Spermidine (R01920, EC 2.5.1.16). Catalysed by spermidine synthase: speE (Achr_22730).
  sn-Glycerol 3-phosphate <=> Glycerone phosphate. sn-Glycerol 3-phosphate + NAD+ <=> Glycerone phosphate + NADH + H+ (R00842, EC 1.1.1.94). Catalysed by glycerol-3-phosphate dehydrogenase (NAD(P)+): gpsA (Achr_18740).
  sn-Glycerol 3-phosphate <=> Glycerone phosphate. sn-Glycerol 3-phosphate + NADP+ <=> Glycerone phosphate + NADPH + H+ (R00844, EC 1.1.1.94). Catalysed by glycerol-3-phosphate dehydrogenase (NAD(P)+): gpsA.
  sn-Glycerol 3-phosphate <=> Glycerone phosphate. sn-Glycerol 3-phosphate + FAD <=> Glycerone phosphate + FADH2 (R00848, EC 1.1.5.3). Catalysed by glycerol-3-phosphate dehydrogenase: glpD (Achr_28800), glpD (Achr_6140); glycerol-3-phosphate dehydrogenase subunit C: Achr_4250.
  sn-Glycerol 3-phosphate <=> 1-Acyl-sn-glycerol 3-phosphate. Acyl phosphate + sn-Glycerol 3-phosphate <=> 1-Acyl-sn-glycerol 3-phosphate + Orthophosphate (R12241, EC 2.3.1.275). Catalysed by acyl phosphate:glycerol-3-phosphate acyltransferase: Achr_4680.
  D-Ribulose 5-phosphate <=> D-Xylulose 5-phosphate (R01529, EC 5.1.3.1). Catalysed by ribulose-phosphate 3-epimerase: rpe (Achr_4900).
  2-Polyprenyl-6-methoxyphenol <=> 2-Polyprenyl-6-methoxy-1,4-benzoquinone. 2-Polyprenyl-6-methoxyphenol + Oxygen <=> 2-Polyprenyl-6-methoxy-1,4-benzoquinone + H2O (R08773, EC 1.14.13.-). Catalysed by 2-octaprenyl-6-methoxyphenol hydroxylase: ubiH.
  2-Polyprenyl-6-methoxy-1,4-benzoquinone <=> 2-Polyprenyl-3-methyl-6-methoxy-1,4-benzoquinone. 2-Polyprenyl-6-methoxy-1,4-benzoquinone + S-Adenosyl-L-methionine <=> 2-Polyprenyl-3-methyl-6-methoxy-1,4-benzoquinone + S-Adenosyl-L-homocysteine (R08774). Catalysed by demethylmenaquinone methyltransferase / 2-methoxy-6-polyprenyl-1,4-benzoquinol methylase: ubiE.
  2-Polyprenyl-3-methyl-6-methoxy-1,4-benzoquinone <=> 2-Polyprenyl-3-methyl-5-hydroxy-6-methoxy-1,4-benzoquinone. 2-Polyprenyl-3-methyl-6-methoxy-1,4-benzoquinone + Reduced acceptor + Oxygen <=> 2-Polyprenyl-3-methyl-5-hydroxy-6-methoxy-1,4-benzoquinone + Acceptor + H2O (R08775, EC 1.14.13.-). Catalysed by 3-demethoxyubiquinol 3-hydroxylase: coq7.
  D-Fructose 6-phosphate <=> D-Fructose 1,6-bisphosphate. ATP + D-Fructose 6-phosphate <=> ADP + D-Fructose 1,6-bisphosphate (R00756, EC 2.7.1.11). Catalysed by 6-phosphofructokinase 2: pfkB (Achr_23150).
  D-Fructose 1,6-bisphosphate <=> Glycerone phosphate + D-Glyceraldehyde 3-phosphate (R01068, EC 4.1.2.13). Catalysed by fructose-bisphosphate aldolase, class II: fba (Achr_35420).
  D-Glyceraldehyde 3-phosphate <=> Glycerone phosphate (R01015, EC 5.3.1.1). Catalysed by triosephosphate isomerase (TIM): tpiA-3 (Achr_2670).
  D-Glyceraldehyde 3-phosphate <=> 3-Phospho-D-glyceroyl phosphate. D-Glyceraldehyde 3-phosphate + Orthophosphate + NAD+ <=> 3-Phospho-D-glyceroyl phosphate + NADH + H+ (R01061, EC 1.2.1.12). Catalysed by glyceraldehyde 3-phosphate dehydrogenase (phosphorylating): gapB (Achr_28260).
  D-Glyceraldehyde 3-phosphate + D-Fructose 6-phosphate <=> D-Erythrose 4-phosphate + D-Xylulose 5-phosphate. D-Fructose 6-phosphate + D-Glyceraldehyde 3-phosphate <=> D-Erythrose 4-phosphate + D-Xylulose 5-phosphate (R01067, EC 2.2.1.1). Catalysed by transketolase: tktA-3 (Achr_35450).
  D-Glyceraldehyde 3-phosphate + Sedoheptulose 7-phosphate <=> D-Xylulose 5-phosphate + D-Ribose 5-phosphate. Sedoheptulose 7-phosphate + D-Glyceraldehyde 3-phosphate <=> D-Ribose 5-phosphate + D-Xylulose 5-phosphate (R01641, EC 2.2.1.1). Catalysed by transketolase: tktA-3.
  D-Ribose 5-phosphate <=> 5-Phospho-alpha-D-ribose 1-diphosphate. ATP + D-Ribose 5-phosphate <=> AMP + 5-Phospho-alpha-D-ribose 1-diphosphate (R01049, EC 2.7.6.1). Catalysed by ribose-phosphate pyrophosphokinase: Achr_5240, prsA (Achr_8940).
  D-Ribose 5-phosphate <=> D-Ribulose 5-phosphate (R01056, EC 5.3.1.6). Catalysed by ribose 5-phosphate isomerase A: rpiA-2 (Achr_3810).
  D-Glyceraldehyde 3-phosphate + Sedoheptulose 7-phosphate <=> D-Erythrose 4-phosphate + D-Fructose 6-phosphate. Sedoheptulose 7-phosphate + D-Glyceraldehyde 3-phosphate <=> D-Erythrose 4-phosphate + D-Fructose 6-phosphate (R08575, EC 2.2.1.2). Catalysed by transaldolase: talB-3 (Achr_16650).
  D-Fructose 6-phosphate <=> D-Fructose 1,6-bisphosphate. D-Fructose 1,6-bisphosphate + H2O <=> D-Fructose 6-phosphate + Orthophosphate (R00762, EC 3.1.3.11). Catalysed by fructose-1,6-bisphosphatase I: fbp (Achr_6260).
  2-Oxoadipate <=> Glutaryl-CoA. 2-Oxoadipate + CoA + NAD+ <=> Glutaryl-CoA + CO2 + NADH + H+ (R01933, EC 1.2.1.-). Catalysed by dihydrolipoyl dehydrogenase: lpdA; 2-oxoglutarate dehydrogenase E2 component (dihydrolipoamide succinyltransferase): sucB.
  Glutaryl-CoA <=> Crotonoyl-CoA. Glutaryl-CoA + Electron-transferring flavoprotein <=> Crotonoyl-CoA + Reduced electron-transferring flavoprotein + CO2 (R02488, EC 1.3.8.6). Catalysed by glutaryl-CoA dehydrogenase: gcdH (Achr_20900).
  Indole <=> L-Tryptophan. L-Serine + Indole <=> L-Tryptophan + H2O (R00674, EC 4.2.1.20). Catalysed by tryptophan synthase alpha chain: trpA; tryptophan synthase beta chain: trpB.
  S-Adenosyl-L-methionine <=> S-Adenosylmethioninamine. S-Adenosyl-L-methionine + H+ <=> S-Adenosylmethioninamine + CO2 (R00178, EC 4.1.1.50). Catalysed by S-adenosylmethionine decarboxylase: speD (Achr_5430).
  meso-2,6-Diaminoheptanedioate <=> L-2-Amino-6-oxoheptanedioate. meso-2,6-Diaminoheptanedioate + NADP+ + H2O <=> L-2-Amino-6-oxoheptanedioate + Ammonia + NADPH + H+ (R02755, EC 1.4.1.16). Catalysed by diaminopimelate dehydrogenase: Achr_22250.
  L-Arginine <=> Agmatine. L-Arginine <=> Agmatine + CO2 (R00566, EC 4.1.1.19). Catalysed by arginine decarboxylase: Achr_18280; arginine decarboxylase: speA (Achr_34210).
  Agmatine <=> N-Carbamoylputrescine. Agmatine + H2O <=> N-Carbamoylputrescine + Ammonia (R01416, EC 3.5.3.12). Catalysed by agmatine deiminase: aguA (Achr_3290).
  Prephenate <=> 3-(4-Hydroxyphenyl)pyruvate. Prephenate + NAD+ <=> 3-(4-Hydroxyphenyl)pyruvate + CO2 + NADH + H+ (R01728, EC 1.3.1.12). Catalysed by cyclohexadieny/prephenate dehydrogenase / 3-phosphoshikimate 1-carboxyvinyltransferase: aroA.
  Isocitrate <=> Oxalosuccinate. Isocitrate + NADP+ <=> Oxalosuccinate + NADPH + H+ (R01899, EC 1.1.1.42). Catalysed by isocitrate dehydrogenase: icd (Achr_19440).
  Oxalosuccinate <=> 2-Oxoglutarate. Oxalosuccinate <=> 2-Oxoglutarate + CO2 (R00268, EC 1.1.1.42). Catalysed by isocitrate dehydrogenase: icd.
  (S)-Malate <=> Oxaloacetate. (S)-Malate + Quinone <=> Oxaloacetate + Hydroquinone (R00361, EC 1.1.5.4). Catalysed by malate dehydrogenase (quinone): mqo (Achr_37720), mqo2 (Achr_9140).
  (S)-Malate <=> Fumarate. (S)-Malate <=> Fumarate + H2O (R01082, EC 4.2.1.2). Catalysed by fumarate hydratase, class I: fumB (Achr_11840); fumarate hydratase, class II: fumC2 (Achr_13580).
  D-Glucose 1-phosphate <=> alpha-D-Glucose 6-phosphate (R00959, EC 5.4.2.2). Catalysed by phosphomannomutase / phosphoglucomutase: algC.
  alpha-D-Glucose 6-phosphate <=> beta-D-Glucose 6-phosphate (R02739, EC 5.1.3.15, 5.3.1.9). Catalysed by glucose-6-phosphate 1-epimerase: Achr_3490; glucose-6-phosphate isomerase: pgi (Achr_19690), Achr_25900, Achr_7920.
  beta-D-Glucose 6-phosphate <=> D-Glucono-1,5-lactone 6-phosphate. beta-D-Glucose 6-phosphate + NADP+ <=> D-Glucono-1,5-lactone 6-phosphate + NADPH + H+ (R02736, EC 1.1.1.363, 1.1.1.49). Catalysed by glucose-6-phosphate 1-dehydrogenase: zwf-4 (Achr_1990), zwf-1 (Achr_22330), Achr_25920.
  D-Glucono-1,5-lactone 6-phosphate <=> 6-Phospho-D-gluconate. D-Glucono-1,5-lactone 6-phosphate + H2O <=> 6-Phospho-D-gluconate (R02035, EC 3.1.1.31). Catalysed by 6-phosphogluconolactonase: Achr_25910, Achr_27060; 6-phosphogluconolactonase: ybhE (Achr_22420).
  beta-D-Glucose 6-phosphate <=> D-Glucono-1,5-lactone 6-phosphate. beta-D-Glucose 6-phosphate + NAD+ <=> D-Glucono-1,5-lactone 6-phosphate + NADH + H+ (R10907, EC 1.1.1.363). Catalysed by glucose-6-phosphate 1-dehydrogenase: zwf-4, zwf-1, Achr_25920.
  alpha-D-Glucose 6-phosphate <=> beta-D-Fructose 6-phosphate (R02740, EC 5.3.1.9). Catalysed by glucose-6-phosphate isomerase: pgi, Achr_25900, Achr_7920.
  alpha-D-Glucose 6-phosphate <=> D-Fructose 6-phosphate (R13199, EC 5.3.1.9). Catalysed by glucose-6-phosphate isomerase: pgi, Achr_25900, Achr_7920.
  D-Glucose 1-phosphate <=> D-Glucose 6-phosphate (R08639, EC 5.4.2.2). Catalysed by phosphomannomutase / phosphoglucomutase: algC.
  D-Glucose 6-phosphate <=> D-Glucose. ATP + D-Glucose <=> ADP + D-Glucose 6-phosphate (R00299, EC 2.7.1.2). Catalysed by glucokinase: glk2 (Achr_27080), Achr_37700, glk (Achr_e1000).
  D-Glucose <=> D-Glucono-1,5-lactone. D-Glucose + Quinone <=> D-Glucono-1,5-lactone + Hydroquinone (R00305, EC 1.1.5.9). Catalysed by glucose dehydrogenase: Achr_21960.
  D-Gluconic acid <=> 6-Phospho-D-gluconate. ATP + D-Gluconic acid <=> ADP + 6-Phospho-D-gluconate (R01737, EC 2.7.1.12). Catalysed by gluconokinase: Achr_24000.
  D-Glucose <=> D-Glucono-1,5-lactone. D-Glucose + Ubiquinone <=> D-Glucono-1,5-lactone + Ubiquinol (R06620, EC 1.1.5.2). Catalysed by quinoprotein glucose dehydrogenase: gcd (Achr_10330).
  D-Glucose 6-phosphate <=> D-Fructose 6-phosphate (R00771, EC 5.3.1.9). Catalysed by glucose-6-phosphate isomerase: pgi, Achr_25900, Achr_7920.
  1D-myo-Inositol 3-phosphate <=> myo-Inositol. 1D-myo-Inositol 3-phosphate + H2O <=> myo-Inositol + Orthophosphate (R01187, EC 3.1.3.25). Catalysed by myo-inositol-1(or 4)-monophosphatase: suhB (Achr_10010).
  Starch <=> D-Glucose 1-phosphate. Starch + Orthophosphate <=> Amylose + D-Glucose 1-phosphate (R02111, EC 2.4.1.1). Catalysed by glycogen phosphorylase: glgP (Achr_6250); 4-alpha-glucanotransferase: malQ (Achr_19960).
  Starch <=> Maltose + Dextrin. Starch <=> Dextrin + Maltose (R02112, EC 3.2.1.1). Catalysed by maltose alpha-D-glucosyltransferase / alpha-amylase: treS (Achr_19660).
  Maltodextrin <=> Maltose. Maltodextrin + H2O <=> Maltose (R11262, EC 3.2.1.1). Catalysed by maltose alpha-D-glucosyltransferase / alpha-amylase: treS.
  alpha,alpha-Trehalose <=> D-Glucose. alpha,alpha-Trehalose + H2O <=> 2 D-Glucose (R00010, EC 3.2.1.28). Catalysed by alpha,alpha-trehalase: treA (Achr_32920).
  L-Homoserine <=> O-Succinyl-L-homoserine. Succinyl-CoA + L-Homoserine <=> CoA + O-Succinyl-L-homoserine (R01777, EC 2.3.1.46). Catalysed by homoserine O-acetyltransferase/O-succinyltransferase: metX (Achr_38480).
  Succinate <=> Succinyl-CoA. ATP + Succinate + CoA <=> ADP + Orthophosphate + Succinyl-CoA (R00405, EC 6.2.1.5). Catalysed by succinyl-CoA synthetase alpha subunit: sucD (Achr_18130); succinyl-CoA synthetase beta subunit: sucC (Achr_18120).
  Succinate <=> Fumarate. Quinone + Succinate <=> Hydroquinone + Fumarate (R02164, EC 1.3.5.1). Catalysed by succinate dehydrogenase flavoprotein subunit: sdhA (Achr_18060); succinate dehydrogenase iron-sulfur subunit: sdhB (Achr_18070); succinate dehydrogenase cytochrome b subunit: sdhC (Achr_18040); succinate dehydrogenase membrane anchor subunit: sdhD (Achr_18050).
  Succinate <=> Succinyl-CoA. Succinyl-CoA + Acetate <=> Acetyl-CoA + Succinate (R10343, EC 2.8.3.18). Catalysed by succinyl-CoA:acetate CoA-transferase: Achr_14490, Achr_26350, Achr_26360.
  L-Threonine <=> 2-Oxobutanoate. L-Threonine <=> 2-Oxobutanoate + Ammonia (R00996, EC 4.3.1.19). Catalysed by threonine dehydratase: ilvA.
  Links Echinenone and 3'-Hydroxyechinenone. Echinenone + 2 Reduced ferredoxin + H+ + Oxygen <=> 3'-Hydroxyechinenone + 2 Oxidized ferredoxin + H2O (R07561, EC 1.14.15.24). Catalysed by beta-carotene 3-hydroxylase: crtZ.
  Links 3'-Hydroxyechinenone and Adonixanthin. 3'-Hydroxyechinenone + 2 Reduced ferredoxin + H+ + Oxygen <=> Adonixanthin + 2 Oxidized ferredoxin + H2O (R07569, EC 1.14.15.24). Catalysed by beta-carotene 3-hydroxylase: crtZ.
  Echinenone <=> 3-Hydroxyechinenone. Echinenone + 2 Reduced ferredoxin + H+ + Oxygen <=> 3-Hydroxyechinenone + 2 Oxidized ferredoxin + H2O (R07562, EC 1.14.15.24). Catalysed by beta-carotene 3-hydroxylase: crtZ.
  3-Hydroxyechinenone <=> Adonixanthin. 3-Hydroxyechinenone + 2 Reduced ferredoxin + H+ + Oxygen <=> Adonixanthin + 2 Oxidized ferredoxin + H2O (R07570, EC 1.14.15.24). Catalysed by beta-carotene 3-hydroxylase: crtZ.
  Fe-coproporphyrin III <=> Coproporphyrin III. Fe-coproporphyrin III + 2 H+ <=> Coproporphyrin III + Fe2+ (R11329, EC 4.99.1.9). Catalysed by protoporphyrin/coproporphyrin ferrochelatase: hemH.
  Aminofructose 6-phosphate <=> Iminoerythrose 4-phosphate. Aminofructose 6-phosphate + D-Ribose 5-phosphate <=> Iminoerythrose 4-phosphate + Sedoheptulose 7-phosphate (R06590, EC 2.2.1.1). Catalysed by transketolase: tktA-3.
  AMP <=> ADP. ATP + AMP <=> 2 ADP (R00127, EC 2.7.4.3). Catalysed by adenylate kinase: Achr_11010.
  IMP <=> 1-(5'-Phosphoribosyl)-5-formamido-4-imidazolecarboxamide. IMP + H2O <=> 1-(5'-Phosphoribosyl)-5-formamido-4-imidazolecarboxamide (R01127, EC 3.5.4.10). Catalysed by phosphoribosylaminoimidazolecarboxamide formyltransferase / IMP cyclohydrolase: purH (Achr_34360).
  IMP <=> Xanthosine 5'-phosphate. IMP + NAD+ + H2O <=> Xanthosine 5'-phosphate + NADH + H+ (R01130, EC 1.1.1.205). Catalysed by IMP dehydrogenase: Achr_10520.
  Xanthosine 5'-phosphate <=> Xanthine. Xanthosine 5'-phosphate + Diphosphate <=> Xanthine + 5-Phospho-alpha-D-ribose 1-diphosphate (R02142, EC 2.4.2.22, 2.4.2.8). Catalysed by hypoxanthine phosphoribosyltransferase: hpt (Achr_9120); xanthine phosphoribosyltransferase: xpt (Achr_37290).
  Xanthosine 5'-phosphate <=> Xanthosine. Xanthosine 5'-phosphate + H2O <=> Xanthosine + Orthophosphate (R02719, EC 3.1.3.5). Catalysed by 5'-nucleotidase: Achr_500; 5'/3'-nucleotidase: surE (Achr_11650).
  Xanthosine <=> Xanthine. Xanthosine + Orthophosphate <=> Xanthine + alpha-D-Ribose 1-phosphate (R02297, EC 2.4.2.1). Catalysed by purine/pyrimidine-nucleoside phosphorylase: Achr_18000.
  L-Asparagine <=> L-Aspartate. L-Asparagine + H2O <=> L-Aspartate + Ammonia (R00485, EC 3.5.1.1, 3.5.1.38). Catalysed by L-asparaginase: ansA (Achr_150); glutamin-(asparagin-)ase: Achr_33940.
  Sulfate <=> Adenylyl sulfate. ATP + Sulfate <=> Diphosphate + Adenylyl sulfate (R00529, EC 2.7.7.4). Catalysed by bifunctional enzyme CysN/CysC: cysN (Achr_29700); sulfate adenylyltransferase subunit 2: cysD (Achr_29710).
  L-Asparagine <=> L-Aspartate. ATP + L-Aspartate + L-Glutamine + H2O <=> AMP + Diphosphate + L-Asparagine + L-Glutamate (R00578, EC 6.3.5.4). Catalysed by asparagine synthase (glutamine-hydrolysing): asnB (Achr_13510).
  N-Acetylornithine <=> L-Ornithine. N-Acetylornithine + H2O <=> Acetate + L-Ornithine (R00669, EC 3.5.1.16). Catalysed by acetylornithine deacetylase: argE (Achr_36200).
  Ethanol <=> Acetaldehyde. Ethanol + NAD+ <=> Acetaldehyde + NADH + H+ (R00754, EC 1.1.1.1). Catalysed by S-(hydroxymethyl)glutathione dehydrogenase / alcohol dehydrogenase: Achr_11610; alcohol dehydrogenase, propanol-preferring: Achr_33250, Achr_490; alcohol dehydrogenase: Achr_33240.
  5-Phosphoribosylamine <=> 5-Phospho-alpha-D-ribose 1-diphosphate. 5-Phosphoribosylamine + Diphosphate + L-Glutamate <=> L-Glutamine + 5-Phospho-alpha-D-ribose 1-diphosphate + H2O (R01072, EC 2.4.2.14). Catalysed by amidophosphoribosyltransferase: purF (Achr_14230).
  L-Leucine <=> 4-Methyl-2-oxopentanoate. L-Leucine + H2O + NAD+ <=> 4-Methyl-2-oxopentanoate + Ammonia + NADH + H+ (R01088, EC 1.4.1.9). Catalysed by leucine dehydrogenase: Achr_31400.
  L-Leucine <=> 4-Methyl-2-oxopentanoate. L-Leucine + 2-Oxoglutarate <=> 4-Methyl-2-oxopentanoate + L-Glutamate (R01090, EC 2.6.1.42). Catalysed by branched-chain amino acid aminotransferase: ilvE.
  alpha-D-Glucose <=> beta-D-Glucose (R01602, EC 5.1.3.3). Catalysed by aldose 1-epimerase: Achr_39800.
  beta-D-Glucose <=> beta-D-Glucose 6-phosphate. ATP + beta-D-Glucose <=> ADP + beta-D-Glucose 6-phosphate (R01600, EC 2.7.1.2). Catalysed by glucokinase: glk2, Achr_37700, glk.
  Apo-[acyl-carrier protein] <=> Acyl-carrier protein. CoA + Apo-[acyl-carrier protein] <=> Adenosine 3',5'-bisphosphate + Acyl-carrier protein (R01625, EC 2.7.8.7). Catalysed by enterobactin synthetase component D / holo-[acyl-carrier protein] synthase: pcpS.
  alpha-D-Glucose <=> alpha-D-Glucose 6-phosphate. ATP + alpha-D-Glucose <=> ADP + alpha-D-Glucose 6-phosphate (R01786, EC 2.7.1.2). Catalysed by glucokinase: glk2, Achr_37700, glk.
  (S)-3-Hydroxybutanoyl-CoA <=> Acetoacetyl-CoA. (S)-3-Hydroxybutanoyl-CoA + NAD+ <=> Acetoacetyl-CoA + NADH + H+ (R01975, EC 1.1.1.35). Catalysed by 3-hydroxyacyl-CoA dehydrogenase / enoyl-CoA hydratase / 3-hydroxybutyryl-CoA epimerase / enoyl-CoA isomerase: Achr_26410, fadB (Achr_28400).
  N-Acetylornithine <=> N-Acetyl-L-glutamate 5-semialdehyde. N-Acetylornithine + 2-Oxoglutarate <=> N-Acetyl-L-glutamate 5-semialdehyde + L-Glutamate (R02283, EC 2.6.1.11). Catalysed by acetylornithine/N-succinyldiaminopimelate aminotransferase: Achr_36360.
  (R,R)-Butane-2,3-diol <=> (R)-Acetoin. (R,R)-Butane-2,3-diol + NAD+ <=> (R)-Acetoin + NADH + H+ (R02946, EC 1.1.1.4). Catalysed by (R,R)-butanediol dehydrogenase / meso-butanediol dehydrogenase / diacetyl reductase: adh (Achr_8720); meso-butanediol dehydrogenase / (S,S)-butanediol dehydrogenase / diacetyl reductase: Achr_8770.
  (S)-3-Hydroxybutanoyl-CoA <=> Crotonoyl-CoA. (S)-3-Hydroxybutanoyl-CoA <=> Crotonoyl-CoA + H2O (R03026, EC 4.2.1.17). Catalysed by enoyl-CoA hydratase: Achr_20990, Achr_31480; 3-hydroxyacyl-CoA dehydrogenase / enoyl-CoA hydratase / 3-hydroxybutyryl-CoA epimerase / enoyl-CoA isomerase: Achr_26410, fadB.
  Links (S)-2-Methylbutanoyl-CoA and CoA. (S)-2-Methylbutanoyl-CoA + Enzyme N6-(dihydrolipoyl)lysine <=> CoA + [Dihydrolipoyllysine-residue (2-methylpropanoyl)transferase] S-(2-methylbutanoyl)dihydrolipoyllysine (R03174, EC 2.3.1.168). Catalysed by 2-oxoisovalerate dehydrogenase E2 component (dihydrolipoyl transacylase): Achr_31370.
  (S,S)-Butane-2,3-diol <=> (S)-Acetoin. (S,S)-Butane-2,3-diol + NAD+ <=> (S)-Acetoin + NADH + H+ (R03707, EC 1.1.1.76). Catalysed by meso-butanediol dehydrogenase / (S,S)-butanediol dehydrogenase / diacetyl reductase: Achr_8770.
  5-Phosphoribosylamine <=> 5'-Phosphoribosylglycinamide. ATP + 5-Phosphoribosylamine + Glycine <=> ADP + Orthophosphate + 5'-Phosphoribosylglycinamide (R04144, EC 6.3.4.13). Catalysed by phosphoribosylamine---glycine ligase: purD (Achr_34370).
  5'-Phosphoribosylglycinamide <=> 5'-Phosphoribosyl-N-formylglycinamide. 10-Formyltetrahydrofolate + 5'-Phosphoribosylglycinamide <=> Tetrahydrofolate + 5'-Phosphoribosyl-N-formylglycinamide (R04325, EC 2.1.2.2). Catalysed by phosphoribosylglycinamide formyltransferase 1: Achr_12710.
  5'-Phosphoribosyl-N-formylglycinamide <=> 2-(Formamido)-N1-(5'-phosphoribosyl)acetamidine. ATP + 5'-Phosphoribosyl-N-formylglycinamide + L-Glutamine + H2O <=> ADP + Orthophosphate + 2-(Formamido)-N1-(5'-phosphoribosyl)acetamidine + L-Glutamate (R04463, EC 6.3.5.3). Catalysed by phosphoribosylformylglycinamidine synthase: purL (Achr_10580).
  2-(Formamido)-N1-(5'-phosphoribosyl)acetamidine <=> Aminoimidazole ribotide. ATP + 2-(Formamido)-N1-(5'-phosphoribosyl)acetamidine <=> ADP + Orthophosphate + Aminoimidazole ribotide (R04208, EC 6.3.3.1). Catalysed by phosphoribosylformylglycinamidine cyclo-ligase: purM (Achr_12720).
  Aminoimidazole ribotide <=> 5-Carboxyamino-1-(5-phospho-D-ribosyl)imidazole. ATP + Aminoimidazole ribotide + HCO3- <=> ADP + Orthophosphate + 5-Carboxyamino-1-(5-phospho-D-ribosyl)imidazole (R07404, EC 6.3.4.18). Catalysed by 5-(carboxyamino)imidazole ribonucleotide synthase: purK (Achr_130).
  5-Carboxyamino-1-(5-phospho-D-ribosyl)imidazole <=> 1-(5-Phospho-D-ribosyl)-5-amino-4-imidazolecarboxylate (R07405, EC 5.4.99.18). Catalysed by 5-(carboxyamino)imidazole ribonucleotide mutase: purE (Achr_140).
  1-(5-Phospho-D-ribosyl)-5-amino-4-imidazolecarboxylate <=> 1-(5'-Phosphoribosyl)-5-amino-4-(N-succinocarboxamide)-imidazole. ATP + 1-(5-Phospho-D-ribosyl)-5-amino-4-imidazolecarboxylate + L-Aspartate <=> ADP + Orthophosphate + 1-(5'-Phosphoribosyl)-5-amino-4-(N-succinocarboxamide)-imidazole (R04591, EC 6.3.2.6). Catalysed by phosphoribosylaminoimidazole-succinocarboxamide synthase: purC (Achr_13100).
  1-(5'-Phosphoribosyl)-5-amino-4-(N-succinocarboxamide)-imidazole <=> 1-(5'-Phosphoribosyl)-5-amino-4-imidazolecarboxamide. 1-(5'-Phosphoribosyl)-5-amino-4-(N-succinocarboxamide)-imidazole <=> Fumarate + 1-(5'-Phosphoribosyl)-5-amino-4-imidazolecarboxamide (R04559, EC 4.3.2.2). Catalysed by adenylosuccinate lyase: purB (Achr_19400).
  1-(5'-Phosphoribosyl)-5-amino-4-imidazolecarboxamide <=> 1-(5'-Phosphoribosyl)-5-formamido-4-imidazolecarboxamide. 10-Formyltetrahydrofolate + 1-(5'-Phosphoribosyl)-5-amino-4-imidazolecarboxamide <=> Tetrahydrofolate + 1-(5'-Phosphoribosyl)-5-formamido-4-imidazolecarboxamide (R04560, EC 2.1.2.3). Catalysed by phosphoribosylaminoimidazolecarboxamide formyltransferase / IMP cyclohydrolase: purH.
  5'-Phosphoribosylglycinamide <=> 5'-Phosphoribosyl-N-formylglycinamide. Formate + ATP + 5'-Phosphoribosylglycinamide <=> ADP + Orthophosphate + 5'-Phosphoribosyl-N-formylglycinamide (R06974, EC 6.3.1.21). Catalysed by phosphoribosylglycinamide formyltransferase 2: purT (Achr_10640).
  (2S,3S)-3-Hydroxy-2-methylbutanoyl-CoA <=> 2-Methylacetoacetyl-CoA. (2S,3S)-3-Hydroxy-2-methylbutanoyl-CoA + NAD+ <=> 2-Methylacetoacetyl-CoA + NADH + H+ (R04203, EC 1.1.1.35). Catalysed by 3-hydroxyacyl-CoA dehydrogenase / enoyl-CoA hydratase / 3-hydroxybutyryl-CoA epimerase / enoyl-CoA isomerase: Achr_26410, fadB.
  (2S,3S)-3-Hydroxy-2-methylbutanoyl-CoA <=> 2-Methylbut-2-enoyl-CoA. (2S,3S)-3-Hydroxy-2-methylbutanoyl-CoA <=> 2-Methylbut-2-enoyl-CoA + H2O (R04204, EC 4.2.1.17). Catalysed by enoyl-CoA hydratase: Achr_20990, Achr_31480; 3-hydroxyacyl-CoA dehydrogenase / enoyl-CoA hydratase / 3-hydroxybutyryl-CoA epimerase / enoyl-CoA isomerase: Achr_26410, fadB.
  2-Octaprenyl-6-methoxy-1,4-benzoquinone <=> 2-Octaprenyl-3-methyl-6-methoxy-1,4-benzoquinone. 2-Octaprenyl-6-methoxy-1,4-benzoquinone + S-Adenosyl-L-methionine <=> 2-Octaprenyl-3-methyl-6-methoxy-1,4-benzoquinone + S-Adenosyl-L-homocysteine (R04990). Catalysed by demethylmenaquinone methyltransferase / 2-methoxy-6-polyprenyl-1,4-benzoquinol methylase: ubiE.
  2-Octaprenyl-3-methyl-5-hydroxy-6-methoxy-1,4-benzoquinone <=> Ubiquinone-8. 2-Octaprenyl-3-methyl-5-hydroxy-6-methoxy-1,4-benzoquinone + S-Adenosyl-L-methionine <=> Ubiquinone-8 + S-Adenosyl-L-homocysteine (R05614, EC 2.1.1.64). Catalysed by 2-polyprenyl-6-hydroxyphenyl methylase / 3-demethylubiquinone-9 3-methyltransferase: ubiG.
  Ethanol <=> Acetaldehyde. Ethanol + Ubiquinone <=> Acetaldehyde + Ubiquinol (R09479, EC 1.1.5.5). Catalysed by alcohol dehydrogenase (quinone), cytochrome c subunit: gadh2 (Achr_f920).
  meso-2,3-Butanediol <=> (S)-Acetoin. meso-2,3-Butanediol + NAD+ <=> (S)-Acetoin + NADH + H+ (R10504, EC 1.1.1.-). Catalysed by (R,R)-butanediol dehydrogenase / meso-butanediol dehydrogenase / diacetyl reductase: adh.
  meso-2,3-Butanediol <=> (R)-Acetoin. meso-2,3-Butanediol + NAD+ <=> (R)-Acetoin + NADH + H+ (R10505, EC 1.1.1.-). Catalysed by meso-butanediol dehydrogenase / (S,S)-butanediol dehydrogenase / diacetyl reductase: Achr_8770.
  UDP-glucose <=> D-Glucose 1-phosphate. UTP + D-Glucose 1-phosphate <=> Diphosphate + UDP-glucose (R00289, EC 2.7.7.9). Catalysed by UTP--glucose-1-phosphate uridylyltransferase: galU (Achr_20030).
  D-Fructose <=> D-Fructose 6-phosphate. ATP + D-Fructose <=> ADP + D-Fructose 6-phosphate (R00760, EC 2.7.1.4). Catalysed by fructokinase: Achr_19700, Achr_25880.
  Sucrose <=> D-Fructose. Sucrose + H2O <=> D-Fructose + D-Glucose (R00801, EC 3.2.1.20, 3.2.1.26). Catalysed by alpha-glucosidase: aglA-2 (Achr_2380), Achr_39810, Achr_40150; beta-fructofuranosidase: scrB (Achr_40180).
  UDP-glucose <=> alpha,alpha'-Trehalose 6-phosphate. UDP-glucose + alpha-D-Glucose 6-phosphate <=> UDP + alpha,alpha'-Trehalose 6-phosphate (R02737, EC 2.4.1.15). Catalysed by trehalose 6-phosphate synthase: otsA (Achr_8340).
  alpha,alpha'-Trehalose 6-phosphate <=> alpha,alpha-Trehalose. alpha,alpha'-Trehalose 6-phosphate + H2O <=> alpha,alpha-Trehalose + Orthophosphate (R02778, EC 3.1.3.12). Catalysed by trehalose 6-phosphate phosphatase: otsB (Achr_8330).
  (S)-3-Methyl-2-oxopentanoic acid + Enzyme N6-(lipoyl)lysine <=> [Dihydrolipoyllysine-residue (2-methylpropanoyl)transferase] S-(2-methylbutanoyl)dihydrolipoyllysine + CO2 (R04225, EC 1.2.4.4). Catalysed by 2-oxoisovalerate dehydrogenase E1 component subunit alpha: Achr_31390; 2-oxoisovalerate dehydrogenase E1 component subunit beta: Achr_31380.
  Prephytoene diphosphate <=> all-trans-Phytoene + Diphosphate (R07270, EC 2.5.1.32). Catalysed by 15-cis-phytoene synthase: crtB.
  Enzyme N6-(dihydrolipoyl)lysine + NAD+ <=> Enzyme N6-(lipoyl)lysine + NADH + H+ (R07618, EC 1.8.1.4). Catalysed by dihydrolipoyl dehydrogenase: lpdA.

## Other genes on the map
  ppdK (Achr_21700): Phosphoenolpyruvate synthase/pyruvate phosphate dikinase [K01006; EC 2.7.9.1]
  Achr_39480: rhodanese/sulfurtransferase-like protein [K02439; EC 2.8.1.1]
  glpE (Achr_4790): Thiosulfate sulfurtransferase GlpE [K02439; EC 2.8.1.1]
  plsX (Achr_27960): fatty acid/phospholipid synthesis protein PlsX [K03621; EC 2.3.1.274]
  Achr_38990: L-ornithine 5-monooxygenase MbaA [K10531; EC 1.14.13.195, 1.14.13.196]
  Achr_f2200: L-ornithine 5-monooxygenase MbaA [K10531; EC 1.14.13.195, 1.14.13.196]
  Achr_3300: Nitrilase/cyanide hydratase and apolipoprotein N-acyltransferase [K12251; EC 3.5.1.53]

## Modules complete in this genome
  Valine/isoleucine biosynthesis, pyruvate => valine / 2-oxobutanoate => isoleucine (M00019)
  Cysteine biosynthesis, serine => cysteine (M00021)
  Shikimate pathway, phosphoenolpyruvate + erythrose-4P => chorismate (M00022)
  Tryptophan biosynthesis, chorismate => tryptophan (M00023)
  Phenylalanine biosynthesis, chorismate => phenylpyruvate => phenylalanine (M00024)
  Riboflavin biosynthesis, plants and bacteria, GTP => riboflavin/FMN/FAD (M00125)
  C10-C20 isoprenoid biosynthesis, bacteria (M00364)
  Histidine biosynthesis, PRPP => histidine (M00026)
  Tyrosine biosynthesis, chorismate => arogenate => tyrosine (M00040)
  Glyoxylate cycle (M00012)
  Ubiquinone biosynthesis, prokaryotes, chorismate (+ polyprenyl-PP) => ubiquinol (M00117)
  Pantothenate biosynthesis, valine/L-aspartate => pantothenate (M00119)
  Threonine biosynthesis, aspartate => homoserine => threonine (M00018)
  Heme biosynthesis, plants and bacteria, glutamate => heme (M00121)
  C5 isoprenoid biosynthesis, non-mevalonate pathway (M00096)
  Lycopene biosynthesis, geranylgeranyl-PP => lycopene (M00097)
  Leucine biosynthesis, 2-oxoisovalerate => 2-oxoisocaproate (M00432)
  Siroheme biosynthesis, glutamyl-tRNA => siroheme (M00846)
  dTDP-L-Rha biosynthesis, Glc-1P => dTDP-L-Rha (M00793)
  Zeaxanthin biosynthesis, lycopene => beta-carotene => zeaxanthin (M01045)
